# Carbon fixation in photosynthetic organisms - Mesorhizobium sp. PAMC28654
KEGG pathway mesi00710
Organism: Mesorhizobium sp. PAMC28654 (Prokaryotes > Bacteria > Alphaproteobacteria > Mesorhizobium)
Derived from the reference map by orthology, which does not show that the pathway is active here.
Only part of this genome's gene assignments is listed here.
Class: Metabolism > Energy metabolism

[CAM (Crassulacean acid metabolism), light (module M00169, complete in this genome)]
1. (S)-Malate <=> Pyruvate + CO2. (S)-Malate + NADP+ <=> Pyruvate + CO2 + NADPH + H+ (R00216, EC 1.1.1.40). Catalysed by malate dehydrogenase (oxaloacetate-decarboxylating)(NADP+): LGH82_02090.
2. Pyruvate => Phosphoenolpyruvate. ATP + Pyruvate + Orthophosphate <=> AMP + Phosphoenolpyruvate + Diphosphate (R00206, EC 2.7.9.1). Catalysed by pyruvate, orthophosphate dikinase: ppdK (LGH82_10680).

[Reductive pentose phosphate cycle (Calvin cycle) (module M00165, partly present)]
1. CO2 + D-Ribulose 1,5-bisphosphate => 3-Phospho-D-glycerate. Reaction R00024.
2. 3-Phospho-D-glycerate => 3-Phospho-D-glyceroyl phosphate. Reaction R01512.
3. 3-Phospho-D-glyceroyl phosphate => D-Glyceraldehyde 3-phosphate. D-Glyceraldehyde 3-phosphate + Orthophosphate + NAD+ <=> 3-Phospho-D-glyceroyl phosphate + NADH + H+ (R01061, EC 1.2.1.12). Catalysed by glyceraldehyde 3-phosphate dehydrogenase (phosphorylating): gap (LGH82_22700).
4. D-Glyceraldehyde 3-phosphate <=> Glycerone phosphate (R01015, EC 5.3.1.1). Catalysed by triosephosphate isomerase (TIM): tpiA (LGH82_03035).
5. D-Glyceraldehyde 3-phosphate + Glycerone phosphate => D-Fructose 1,6-bisphosphate. D-Fructose 1,6-bisphosphate <=> Glycerone phosphate + D-Glyceraldehyde 3-phosphate (R01068, EC 4.1.2.13). Catalysed by fructose-bisphosphate aldolase, class II: fba (LGH82_11940).
6. D-Fructose 1,6-bisphosphate => D-Fructose 6-phosphate. D-Fructose 1,6-bisphosphate + H2O <=> D-Fructose 6-phosphate + Orthophosphate (R00762, EC 3.1.3.11). Catalysed by fructose-1,6-bisphosphatase II / sedoheptulose-1,7-bisphosphatase: glpX (LGH82_01550).
7. D-Fructose 6-phosphate + D-Glyceraldehyde 3-phosphate => D-Erythrose 4-phosphate + D-Xylulose 5-phosphate. Reaction R01067.
8. D-Erythrose 4-phosphate + Glycerone phosphate => Sedoheptulose 1,7-bisphosphate. Sedoheptulose 1,7-bisphosphate <=> Glycerone phosphate + D-Erythrose 4-phosphate (R01829, EC 4.1.2.13). Catalysed by fructose-bisphosphate aldolase, class II: fba.
9. From the product of step 7: D-Erythrose 4-phosphate + D-Fructose 6-phosphate => Sedoheptulose 7-phosphate + D-Glyceraldehyde 3-phosphate. Sedoheptulose 7-phosphate + D-Glyceraldehyde 3-phosphate <=> D-Erythrose 4-phosphate + D-Fructose 6-phosphate (R08575, EC 2.2.1.2). Catalysed by transaldolase: tal (LGH82_03555), fsa (LGH82_21310).
10. From the product of step 8: Sedoheptulose 1,7-bisphosphate => Sedoheptulose 7-phosphate. Sedoheptulose 1,7-bisphosphate + H2O <=> Sedoheptulose 7-phosphate + Orthophosphate (R01845, EC 3.1.3.11, 3.1.3.37). Catalysed by fructose-1,6-bisphosphatase II / sedoheptulose-1,7-bisphosphatase: glpX.
11. Sedoheptulose 7-phosphate + D-Glyceraldehyde 3-phosphate => D-Ribose 5-phosphate + D-Xylulose 5-phosphate. Reaction R01641.
12. D-Ribose 5-phosphate <=> D-Ribulose 5-phosphate (R01056, EC 5.3.1.6). Catalysed by ribose 5-phosphate isomerase A: rpiA (LGH82_04350).
13. From the product of step 11: D-Xylulose 5-phosphate => D-Ribulose 5-phosphate. D-Ribulose 5-phosphate <=> D-Xylulose 5-phosphate (R01529, EC 5.1.3.1). Catalysed by ribulose-phosphate 3-epimerase: rpe (LGH82_19335).
14. D-Ribulose 5-phosphate => D-Ribulose 1,5-bisphosphate. Reaction R01523.

[Further reactions]
Oxaloacetate => (S)-Malate. (S)-Malate + NAD+ <=> Oxaloacetate + NADH + H+ (R00342, EC 1.1.1.37). Catalysed by malate dehydrogenase: mdh (LGH82_20375).

[Modules complete in this genome]
CAM (Crassulacean acid metabolism), light (M00169)
